Inositol phosphate metabolism in an organism or community that the file does not name
Subsystem of universe_draft (cdanielmachado/carveme), a genome-scale metabolic model of an organism or community that the file does not name. It holds 140 reactions.
The model file names no subsystems; reactions are grouped by the subsystem or pathway that their identifiers have in BiGG, VMH, KEGG or MetaCyc, so a group may be only a fragment of its pathway.

1. D-myo-Inositol-3,4-bisphosphate 4-phosphohydrolase, nucleus, EC 3.1.3.66
   H2O + Mi34p c <-> Phosphate + 1D-myo-Inositol 3-phosphate  (nucleus)

2. Inositol-tetrakisphosphate 1-kinase
   ATP + H+ + Mi3456p c <-> ADP + 1D myo Inositol 1 3 4 5 6 pentakisphosphate C6H7O21P5  (cytosol)

3. ATP:1D-myo-Inositol 1,4,5,6-tetrakisphosphate phosphotransferase
   ATP + H+ + 1D myo Inositol 1 4 5 6 tetrakisphosphate <-> ADP + 1D myo Inositol 1 3 4 5 6 pentakisphosphate C6H7O21P5  (cytosol)

4. Inositol-pentakisphosphate 2-kinase
   ATP + H+ + 1D myo Inositol 1 3 4 5 6 pentakisphosphate C6H7O21P5 <-> ADP + Myo-Inositol hexakisphosphate  (cytosol)

5. Inositol-1,2,3,4,5,6-hexaphosphate 2-phosphatase
   H2O + Myo-Inositol hexakisphosphate <-> Phosphate + 1D myo Inositol 1 3 4 5 6 pentakisphosphate C6H7O21P5  (cytosol)

6. Inositol-tetrakisphosphate 5-kinase
   ATP + H+ + Mi1346p c <-> ADP + 1D myo Inositol 1 3 4 5 6 pentakisphosphate C6H7O21P5  (cytosol)

7. Inositol-1,3,4,5,6-pentakisphosphate 2-kinase
   ATP + 1D myo Inositol 1 3 4 5 6 pentakisphosphate C6H7O21P5 <-> ADP + H+ + Myo-Inositol hexakisphosphate  (cytosol)

8. Myo-inositol-hexakisphosphate 4-phosphohydrolase, EC 3.1.3.62
   H2O + Myo-Inositol hexakisphosphate <-> 2 H+ + Phosphate + Inositol 1,2,3,5,6-pentakisphosphate  (cytosol)

9. 5 diphosphoinositol 1 2 3 4 6 pentakisphosphate diphosphohydrolase, EC 3.6.1.52
   H2O + 5 Diphosphoinositol pentakisphosphate <-> H+ + Phosphate + Myo-Inositol hexakisphosphate  (cytosol)

10. Inositol-3,4,5,6-tetrakisphosphate 1-kinase
   ATP + Mi3456p c <-> ADP + H+ + 1D myo Inositol 1 3 4 5 6 pentakisphosphate C6H7O21P5  (cytosol)

11. Diphosphoinositol 1 3 4 6 tetrakisphosphate diphosphohydrolase
   H2O + Diphosphoinositol tetrakisphosphate <-> H+ + Phosphate + 1D myo Inositol 1 3 4 5 6 pentakisphosphate C6H7O21P5  (cytosol)

12. Inositol-1,3,4,6-tetrakisphosphate 5-kinase, nucleus
   ATP + Mi1346p c <-> ADP + H+ + 1D myo Inositol 1 3 4 5 6 pentakisphosphate C6H7O21P5  (nucleus)

13. ATP:1D-myo-Inositol 1,4,5,6-tetrakisphosphate phosphotransferase, nucleus
   ATP + H+ + 1D myo Inositol 1 4 5 6 tetrakisphosphate <-> ADP + 1D myo Inositol 1 3 4 5 6 pentakisphosphate C6H7O21P5  (nucleus)

14. Inositol 1 3 4 5 triphosphate 6 kinase  nucleus
   ATP + 1D myo Inositol 1 3 4 5 tetrakisphosphate <-> ADP + H+ + 1D myo Inositol 1 3 4 5 6 pentakisphosphate C6H7O21P5  (nucleus)

15. Inositol 1 4 5 6  tetrakisphosphate 3 kinase  nucleus
   ATP + 1D myo Inositol 1 4 5 6 tetrakisphosphate <-> ADP + H+ + 1D myo Inositol 1 3 4 5 6 pentakisphosphate C6H7O21P5  (nucleus)

16. Diphosphoinositol-1,3,4,6-tetrakisphosphate diphosphohydrolase, nucleus
   H2O + Diphosphoinositol tetrakisphosphate <-> H+ + 1D myo Inositol 1 3 4 5 6 pentakisphosphate C6H7O21P5 + Phosphate  (nucleus)

17. Myo Inositol 1 phosphate synthase, EC 5.5.1.4
   D-Glucose 6-phosphate <-> 1D-myo-Inositol 1-phosphate  (cytosol)

18. Inositol-1,3-bisphosphate 3-phosphatase, EC 3.1.3.64
   H2O + Mi13p c <-> 1D-myo-Inositol 1-phosphate + Phosphate  (cytosol)

19. Inositol-1,4-bisphosphate 4-phosphatase
   H2O + Mi14p c <-> 1D-myo-Inositol 1-phosphate + Phosphate  (cytosol)

20. Phosphatidylinositol phospholipase C
   H2O + Pail hs c <-> H+ + 1D-myo-Inositol 1-phosphate + Dag hs c  (cytosol)

21. Phosphatidylinositol 4,5-bisphosphate phospholipase C
   H2O + Pail45p hs c <-> H+ + 1D myo Inositol 1 4 5 trisphosphate + Dag hs c  (cytosol)

22. Phosphatidylinositol 4-phosphate phospholipase C
   H2O + Pail4p hs c <-> H+ + Dag hs c + Mi14p c  (cytosol)

23. D-myo-Inositol-1,4,5-trisphosphate 5-phosphohydrolase
   H2O + 1D myo Inositol 1 4 5 trisphosphate <-> Phosphate + Mi14p c  (cytosol)

24. D-myo-Inositol-1,4-bisphosphate 1-phosphohydrolase, EC 3.1.3.57
   H2O + Mi14p c <-> Phosphate + 1D-myo-Inositol 4-phosphate  (cytosol)

25. Phosphatidylinositol-4-phosphate 3-kinase
   ATP + 1D-myo-Inositol 4-phosphate <-> ADP + H+ + Mi34p c  (cytosol)

26. D-myo-Inositol 1,3,4-trisphosphate 1-phosphohydrolase, EC 3.1.3.57
   H2O + Mi134p c <-> Phosphate + Mi34p c  (cytosol)

27. D-myo-Inositol-3,4-bisphosphate 4-phosphohydrolase, EC 3.1.3.66
   H2O + Mi34p c <-> Phosphate + 1D-myo-Inositol 3-phosphate  (cytosol)

28. 1D-myo-Inositol 3-phosphate phosphohydrolase, EC 3.1.3.25
   H2O + 1D-myo-Inositol 3-phosphate <-> Myo-Inositol + Phosphate  (cytosol)

29. 1D-myo-Inositol 4-phosphate phosphohydrolase, EC 3.1.3.25
   H2O + 1D-myo-Inositol 4-phosphate <-> Myo-Inositol + Phosphate  (cytosol)

30. 1D-myo-inositol-3-phosphate lyase (isomerizing), EC 5.5.1.4
   D-Glucose 6-phosphate <-> 1D-myo-Inositol 3-phosphate  (cytosol)

31. Myo-inositol-3-phosphate synthase (g6p-A)
   Alpha-D-glucose 6 phosphate <-> 1D-myo-Inositol 3-phosphate  (cytosol)

32. Myo-inositol-3-phosphate synthase (g6p-B), EC 5.5.1.4
   Beta D glucose 6 phosphate <-> 1D-myo-Inositol 3-phosphate  (cytosol)

33. Phosphatidylinositol 4-phosphate phospholipase C (C18:2,C16:0)
   H2O + 1-Phosphatidyl-1D-myo-inositol 4-phosphate (homo sapiens, C18:2, C16:0) <-> H+ + Mi14p c + Diacylglycerol (homo sapiens, C18:2, C16:0)  (cytosol)

34. Phosphatidylinositol 4,5-bisphosphate phospholipase C (C18:2, C16:0)
   H2O + Phosphatidylinositol 4,5-bisphosphate (homo sapiens, C18:2, C16:0) <-> H+ + 1D myo Inositol 1 4 5 trisphosphate + Diacylglycerol (homo sapiens, C18:2, C16:0)  (cytosol)

35. Phosphatidylinositol phospholipase C (C18:2,C16:0)
   H2O + Phosphatidylinositol (homo sapiens, C18:2, C16:0) <-> H+ + 1D-myo-Inositol 1-phosphate + Diacylglycerol (homo sapiens, C18:2, C16:0)  (cytosol)

36. Phosphatidylinositol phospholipase C (C18:2,C18:1)
   H2O + Phosphatidylinositol (homo sapiens, C18:2, C18:1) <-> H+ + 1D-myo-Inositol 1-phosphate + Diacylglycerol (homo sapiens, C18:2, C18:1)  (cytosol)

37. Phosphatidylinositol 4,5-bisphosphate phospholipase C (C18:2, C18:1)
   H2O + Phosphatidylinositol 4,5-bisphosphate (homo sapiens, C18:2, C18:1) <-> H+ + 1D myo Inositol 1 4 5 trisphosphate + Diacylglycerol (homo sapiens, C18:2, C18:1)  (cytosol)

38. Phosphatidylinositol 4-phosphate phospholipase C (C18:2,C18:1)
   H2O + 1-Phosphatidyl-1D-myo-inositol 4-phosphate (homo sapiens, C18:2, C18:1) <-> H+ + Mi14p c + Diacylglycerol (homo sapiens, C18:2, C18:1)  (cytosol)

39. Phosphatidylinositol 4-phosphate phospholipase C
   H2O + 1-phosphatidyl-1D-myo-inositol 4-phosphate(3-) <-> H+ + Mi14p c + Diglyceride  (cytosol)

40. Phosphatidylinositol 4,5-bisphosphate phospholipase C
   H2O + Phosphatidylinositol 4,5-bisphosphate <-> H+ + 1D myo Inositol 1 4 5 trisphosphate + Diglyceride  (cytosol)

41. Phosphatidylinositol phospholipase C
   H2O + 1-phosphatidyl-1D-myo-inositol(1-) <-> H+ + 1D-myo-Inositol 1-phosphate + Diglyceride  (cytosol)

42. ATP:1D-myo-inositol-1,4,5-trisphosphate 6-phosphotransferase
   ATP + 1D myo Inositol 1 4 5 trisphosphate <-> ADP + H+ + 1D myo Inositol 1 4 5 6 tetrakisphosphate  (cytosol)

43. Inositol-1,4,5-trisphosphate 3-kinase
   ATP + 1D myo Inositol 1 4 5 trisphosphate <-> ADP + H+ + 1D myo Inositol 1 3 4 5 tetrakisphosphate  (cytosol)

44. Inositol-tetrakisphosphate 1-kinase
   ATP + Mi134p c <-> ADP + H+ + 1D myo Inositol 1 3 4 5 tetrakisphosphate  (cytosol)

45. D-myo-Inositol 1,3,4,5-tetrakisphosphate 5-phosphohydrolase
   H2O + 1D myo Inositol 1 3 4 5 tetrakisphosphate <-> Phosphate + Mi134p c  (cytosol)

46. Inositol-1,3,4-trisphosphate 4-phosphatase, EC 3.1.3.66
   H2O + Mi134p c <-> Phosphate + Mi13p c  (cytosol)

47. ATP:1D-myo-inositol-1,3,4-trisphosphate 6-phosphotransferase, EC 2.7.1.159
   ATP + Mi134p c <-> ADP + H+ + Mi1346p c  (cytosol)

48. D-myo-Inositol 1,3,4,5-tetrakisphosphate 3-phosphohydrolase
   H2O + 1D myo Inositol 1 3 4 5 tetrakisphosphate <-> Phosphate + 1D myo Inositol 1 4 5 trisphosphate  (cytosol)

49. Phosphatidylinositol-4,5-bisphosphate 5-phosphatase (C16:0, C16:0)
   H2O + Pail45p hs 16 0 16 0 <-> Phosphate + Pail4p hs 16 0 16 0  (cytosol)

50. Phosphatidylinositol-4-phosphate 4-phosphatase (C16:0,C16:0)
   H2O + Pail4p hs 16 0 16 0 <-> Phosphate + Pail hs 16 0 16 0  (cytosol)

51. Phosphatidylinositol-4,5-bisphosphate 5-phosphatase (C16:0, C18:1)
   H2O + Pail45p hs 16 0 18 1 <-> Phosphate + Pail4p hs 16 0 18 1  (cytosol)

52. Phosphatidylinositol-4-phosphate 4-phosphatase (C16:0,C18:1)
   H2O + Pail4p hs 16 0 18 1 <-> Phosphate + Pail hs 16 0 18 1  (cytosol)

53. Phosphatidylinositol-4,5-bisphosphate 5-phosphatase (C16:0, C18:2)
   H2O + Pail45p hs 16 0 18 2 <-> Phosphate + Pail4p hs 16 0 18 2  (cytosol)

54. Phosphatidylinositol-4-phosphate 4-phosphatase (C16:0,C18:2)
   H2O + Pail4p hs 16 0 18 2 <-> Phosphate + Pail hs 16 0 18 2  (cytosol)

55. Phosphatidylinositol-4,5-bisphosphate 5-phosphatase (C18:1, C18:1)
   H2O + Pail45p hs 18 1 18 1 <-> Phosphate + Pail4p hs 18 1 18 1  (cytosol)

56. Phosphatidylinositol-4-phosphate 4-phosphatase (C18:1,C18:1)
   H2O + Pail4p hs 18 1 18 1 <-> Phosphate + Pail hs 18 1 18 1  (cytosol)

57. Phosphatidylinositol-4,5-bisphosphate 5-phosphatase (C18:1, C18:2)
   H2O + Pail45p hs 18 1 18 2 <-> Phosphate + Pail4p hs 18 1 18 2  (cytosol)

58. Phosphatidylinositol-4-phosphate 4-phosphatase (C18:1,C18:2)
   H2O + Pail4p hs 18 1 18 2 <-> Phosphate + Pail hs 18 1 18 2  (cytosol)

59. Phosphatidylinositol-4,5-bisphosphate 5-phosphatase (C18:2, C16:0)
   H2O + Phosphatidylinositol 4,5-bisphosphate (homo sapiens, C18:2, C16:0) <-> Phosphate + 1-Phosphatidyl-1D-myo-inositol 4-phosphate (homo sapiens, C18:2, C16:0)  (cytosol)

60. Phosphatidylinositol-4-phosphate 4-phosphatase (C18:2,C16:0)
   H2O + 1-Phosphatidyl-1D-myo-inositol 4-phosphate (homo sapiens, C18:2, C16:0) <-> Phosphate + Phosphatidylinositol (homo sapiens, C18:2, C16:0)  (cytosol)

61. Phosphatidylinositol-4,5-bisphosphate 5-phosphatase (C18:2, C18:1)
   H2O + Phosphatidylinositol 4,5-bisphosphate (homo sapiens, C18:2, C18:1) <-> Phosphate + 1-Phosphatidyl-1D-myo-inositol 4-phosphate (homo sapiens, C18:2, C18:1)  (cytosol)

62. Phosphatidylinositol-4-phosphate 4-phosphatase (C18:2,C18:1)
   H2O + 1-Phosphatidyl-1D-myo-inositol 4-phosphate (homo sapiens, C18:2, C18:1) <-> Phosphate + Phosphatidylinositol (homo sapiens, C18:2, C18:1)  (cytosol)

63. Phosphatidylinositol 4-phosphate 3-kinase, endoplasmic reticulum
   ATP + Pail4p hs c <-> H+ + ADP + Pail34p hs c  (endoplasmic reticulum)

64. Phosphatidylinositol-5-phosphate 3-kinase, endoplasmic reticulum
   ATP + Pail5p hs c <-> H+ + ADP + Pail35p hs c  (endoplasmic reticulum)

65. Phosphatidylinositol 3-kinase, endoplasmic reticulum
   ATP + Pail hs c <-> H+ + ADP + Pail3p hs c  (endoplasmic reticulum)

66. D-myo-Inositol 1,3,4,5-tetrakisphosphate 5-phosphohydrolase, nucleus
   H2O + 1D myo Inositol 1 3 4 5 tetrakisphosphate <-> Phosphate + Mi134p c  (nucleus)

67. Inositol 1 4 5 triphosphate 6 kinase  nucleus
   ATP + 1D myo Inositol 1 4 5 trisphosphate <-> ADP + H+ + 1D myo Inositol 1 4 5 6 tetrakisphosphate  (nucleus)

68. Inositol 1 4 5 trisphosphate 3 kinase  nucleus
   ATP + 1D myo Inositol 1 4 5 trisphosphate <-> ADP + H+ + 1D myo Inositol 1 3 4 5 tetrakisphosphate  (nucleus)

69. Inositol hexakisphosphate kinase, nuclear, EC 2.7.4.21
   ATP + Myo-Inositol hexakisphosphate <-> ADP + 5 Diphosphoinositol pentakisphosphate  (nucleus)

70. 5-diphosphoinositol-1,2,3,4,6-pentakisphosphate diphosphohydrolase, nuclear, EC 3.6.1.52
   H2O + 5 Diphosphoinositol pentakisphosphate <-> H+ + Myo-Inositol hexakisphosphate + Phosphate  (nucleus)

71. D-myo-Inositol-1,4,5-trisphosphate 5-phosphohydrolase, nucleus
   H2O + 1D myo Inositol 1 4 5 trisphosphate <-> Phosphate + Mi14p c  (nucleus)

72. Phosphatidylinositol 4-phosphate phospholipase C, nucleus
   H2O + Pail4p hs c <-> H+ + Dag hs c + Mi14p c  (nucleus)

73. Phosphatidylinositol 4,5-bisphosphate phospholipase C, nucleus
   H2O + Pail45p hs c <-> H+ + 1D myo Inositol 1 4 5 trisphosphate + Dag hs c  (nucleus)

74. Phosphatidylinositol phospholipase C, nucleus
   H2O + Pail hs c <-> H+ + Dag hs c + 1D-myo-Inositol 1-phosphate  (nucleus)

75. Phosphatidylinositol phospholipase C, nucleus
   H2O + 1-phosphatidyl-1D-myo-inositol(1-) <-> H+ + 1D-myo-Inositol 1-phosphate + Diglyceride  (nucleus)

76. Phosphatidylinositol 4,5-bisphosphate phospholipase C, nucleus
   H2O + Phosphatidylinositol 4,5-bisphosphate <-> H+ + 1D myo Inositol 1 4 5 trisphosphate + Diglyceride  (nucleus)

77. Phosphatidylinositol 4-phosphate phospholipase C, nucleus
   H2O + 1-phosphatidyl-1D-myo-inositol 4-phosphate(3-) <-> H+ + Mi14p c + Diglyceride  (nucleus)

78. Phosphatidylinositol-3,4,5-trisphosphate 3-phosphatase
   H2O + Pail345p hs c <-> Phosphate + Pail45p hs c  (cytosol)

79. Phosphatidylinositol 4,5-bisphosphate 3-kinase
   ATP + Pail45p hs c <-> ADP + H+ + Pail345p hs c  (cytosol)

80. Phosphatidylinositol-3,4,5-trisphosphate 5-phosphatase
   H2O + Pail345p hs c <-> Phosphate + Pail34p hs c  (cytosol)

81. Phosphatidylinositol 3,4-bisphosphate 5-kinase
   ATP + Pail34p hs c <-> ADP + H+ + Pail345p hs c  (cytosol)

82. Phosphatidylinositol 3-phosphate 4-kinase
   ATP + Pail3p hs c <-> ADP + H+ + Pail34p hs c  (cytosol)

83. Phosphatidylinositol 4-phosphate 3-kinase
   ATP + Pail4p hs c <-> ADP + H+ + Pail34p hs c  (cytosol)

84. Phosphatidylinositol-4,5-bisphosphate 4-phosphatase
   H2O + Pail45p hs c <-> Phosphate + Pail5p hs c  (cytosol)

85. Phosphatidylinositol-3,5-bisphosphate 3-phosphatase
   H2O + Pail35p hs c <-> Phosphate + Pail5p hs c  (cytosol)

86. Phosphatidylinositol-5-phosphate 3-kinase
   ATP + Pail5p hs c <-> ADP + H+ + Pail35p hs c  (cytosol)

87. Phosphatidylinositol 3-phosphate 5-kinase
   ATP + Pail3p hs c <-> ADP + H+ + Pail35p hs c  (cytosol)

88. Phosphatidylinositol-5-phosphate 4-kinase
   ATP + Pail5p hs c <-> ADP + H+ + Pail45p hs c  (cytosol)

89. Phosphatidylinositol-4,5-bisphosphate 5-phosphatase
   H2O + Pail45p hs c <-> Phosphate + Pail4p hs c  (cytosol)

90. Phosphatidylinositol-4-phosphate 4-phosphatase
   H2O + Pail4p hs c <-> Phosphate + Pail hs c  (cytosol)

91. Phosphatidylinositol-3-phosphate 3-phosphatase
   H2O + Pail3p hs c <-> Phosphate + Pail hs c  (cytosol)

92. Phosphatidylinositol 3-kinase
   ATP + Pail hs c <-> ADP + H+ + Pail3p hs c  (cytosol)

93. Phosphatidylinositol 5-kinase
   ATP + Pail hs c <-> ADP + H+ + Pail5p hs c  (cytosol)

94. Phosphatidylinositol-3,4,5-trisphosphate 3-phosphatase, EC 3.1.3.67
   H2O + 1-phosphatidyl-1D-myo-inositol 3,4,5-trisphosphate(7-) <-> Phosphate + Phosphatidylinositol 4,5-bisphosphate  (cytosol)

95. Phosphatidylinositol 4,5-bisphosphate 3-kinase, EC 2.7.1.153
   ATP + Phosphatidylinositol 4,5-bisphosphate <-> ADP + H+ + 1-phosphatidyl-1D-myo-inositol 3,4,5-trisphosphate(7-)  (cytosol)

96. Phosphatidylinositol-3,4,5-trisphosphate 5-phosphatase, EC 3.1.3.36, 3.1.3.86
   H2O + 1-phosphatidyl-1D-myo-inositol 3,4,5-trisphosphate(7-) <-> Phosphate + 1-phosphatidyl-1D-myo-inositol 3,4-bisphosphate(5-)  (cytosol)

97. Phosphatidylinositol-3,4-bisphosphate 3-phosphatase, EC 3.1.3.64, 3.1.3.67
   H2O + 1-phosphatidyl-1D-myo-inositol 3,4-bisphosphate(5-) <-> Phosphate + 1-phosphatidyl-1D-myo-inositol 4-phosphate(3-)  (cytosol)

98. Phosphatidylinositol-4,5-bisphosphate 5-phosphatase, EC 3.1.3.36
   H2O + Phosphatidylinositol 4,5-bisphosphate <-> Phosphate + 1-phosphatidyl-1D-myo-inositol 4-phosphate(3-)  (cytosol)

99. Phosphatidylinositol 4-phosphate 3-kinase, EC 2.7.1.154
   ATP + 1-phosphatidyl-1D-myo-inositol 4-phosphate(3-) <-> ADP + H+ + 1-phosphatidyl-1D-myo-inositol 3,4-bisphosphate(5-)  (cytosol)

100. Phosphatidylinositol-3,4-bisphosphate 4-phosphatase, EC 3.1.3.66
   H2O + 1-phosphatidyl-1D-myo-inositol 3,4-bisphosphate(5-) <-> Phosphate + 1-phosphatidyl-1D-myo-inositol 3-phosphate(3-)  (cytosol)

101. Phosphatidylinositol 3-phosphate 4-kinase, EC 2.7.1, 2.7.1.149, 2.7.1.68
   ATP + 1-phosphatidyl-1D-myo-inositol 3-phosphate(3-) <-> ADP + H+ + 1-phosphatidyl-1D-myo-inositol 3,4-bisphosphate(5-)  (cytosol)

102. Phosphatidylinositol 3,4-bisphosphate 5-kinase
   ATP + 1-phosphatidyl-1D-myo-inositol 3,4-bisphosphate(5-) <-> ADP + H+ + 1-phosphatidyl-1D-myo-inositol 3,4,5-trisphosphate(7-)  (cytosol)

103. Phosphatidylinositol 3-phosphate 5-kinase, EC 2.7.1.150
   ATP + 1-phosphatidyl-1D-myo-inositol 3-phosphate(3-) <-> ADP + H+ + 1-phosphatidyl-1D-myo-inositol 3,5-bisphosphate(5-)  (cytosol)

104. Phosphatidylinositol-5-phosphate 3-kinase
   ATP + 1-phosphatidyl-1D-myo-inositol 5-phosphate(3-) <-> ADP + H+ + 1-phosphatidyl-1D-myo-inositol 3,5-bisphosphate(5-)  (cytosol)

105. Phosphatidylinositol 3-kinase, EC 2.7.1.137, 2.7.1.154
   ATP + 1-phosphatidyl-1D-myo-inositol(1-) <-> ADP + H+ + 1-phosphatidyl-1D-myo-inositol 3-phosphate(3-)  (cytosol)

106. Phosphatidylinositol-4-phosphate 4-phosphatase
   H2O + 1-phosphatidyl-1D-myo-inositol 4-phosphate(3-) <-> Phosphate + 1-phosphatidyl-1D-myo-inositol(1-)  (cytosol)

107. Phosphatidylinositol 5-kinase, EC 2.7.1.150
   ATP + 1-phosphatidyl-1D-myo-inositol(1-) <-> ADP + H+ + 1-phosphatidyl-1D-myo-inositol 5-phosphate(3-)  (cytosol)

108. Phosphatidylinositol-4,5-bisphosphate 4-phosphatase, EC 3.1.3.66, 3.1.3.78
   H2O + Phosphatidylinositol 4,5-bisphosphate <-> Phosphate + 1-phosphatidyl-1D-myo-inositol 5-phosphate(3-)  (cytosol)

109. Phosphatidylinositol-5-phosphate 4-kinase, EC 2.7.1.149
   ATP + 1-phosphatidyl-1D-myo-inositol 5-phosphate(3-) <-> ADP + H+ + Phosphatidylinositol 4,5-bisphosphate  (cytosol)

110. Phosphatidylinositol-3,4,5-trisphosphate 3-phosphatase, nuclear
   H2O + Pail345p hs c <-> Phosphate + Pail45p hs c  (nucleus)

111. Phosphatidylinositol 4,5-bisphosphate 3-kinase, nuclear
   ATP + Pail45p hs c <-> ADP + H+ + Pail345p hs c  (nucleus)

112. Phosphatidylinositol-3,4,5-trisphosphate 5-phosphatase, nuclear
   H2O + Pail345p hs c <-> Phosphate + Pail34p hs c  (nucleus)

113. Phosphatidylinositol-3,4-bisphosphate 3-phosphatase, nuclear
   H2O + Pail34p hs c <-> Phosphate + Pail4p hs c  (nucleus)

114. Phosphatidylinositol-4,5-bisphosphate 5-phosphatase, nuclear
   H2O + Pail45p hs c <-> Phosphate + Pail4p hs c  (nucleus)

115. Phosphatidylinositol 4-phosphate 3-kinase, nuclear
   ATP + Pail4p hs c <-> ADP + H+ + Pail34p hs c  (nucleus)

116. Phosphatidylinositol-3,4-bisphosphate 4-phosphatase, nuclear
   H2O + Pail34p hs c <-> Phosphate + Pail3p hs c  (nucleus)

117. Phosphatidylinositol-3-phosphate 3-phosphatase, nuclear
   H2O + Pail3p hs c <-> Phosphate + Pail hs c  (nucleus)

118. Phosphatidylinositol-4-phosphate 4-phosphatase, nuclear
   H2O + Pail4p hs c <-> Phosphate + Pail hs c  (nucleus)

119. Phosphatidylinositol 3-kinase, nuclear
   ATP + Pail hs c <-> ADP + H+ + Pail3p hs c  (nucleus)

120. Phosphatidylinositol 3-phosphate 4-kinase, nuclear
   ATP + Pail3p hs c <-> ADP + H+ + Pail34p hs c  (nucleus)

121. Phosphatidylinositol 3,4-bisphosphate 5-kinase, nuclear
   ATP + Pail34p hs c <-> ADP + H+ + Pail345p hs c  (nucleus)

122. Phosphatidylinositol 4-kinase, nuclear
   ATP + Pail hs c <-> ADP + H+ + Pail4p hs c  (nucleus)

123. Phosphatidylinositol 4-phosphate 5-kinase, nuclear
   ATP + Pail4p hs c <-> ADP + H+ + Pail45p hs c  (nucleus)

124. Phosphatidylinositol-5-phosphate 4-kinase, nuclear
   ATP + Pail5p hs c <-> ADP + H+ + Pail45p hs c  (nucleus)

125. Phosphatidylinositol 5-kinase, nuclear
   ATP + Pail hs c <-> ADP + H+ + Pail5p hs c  (nucleus)

126. Phosphatidylinositol-3,4,5-trisphosphate 3-phosphatase, nuclear, EC 3.1.3.67
   H2O + 1-phosphatidyl-1D-myo-inositol 3,4,5-trisphosphate(7-) <-> Phosphate + Phosphatidylinositol 4,5-bisphosphate  (nucleus)

127. Phosphatidylinositol 4,5-bisphosphate 3-kinase, nuclear, EC 2.7.1.153
   ATP + Phosphatidylinositol 4,5-bisphosphate <-> ADP + H+ + 1-phosphatidyl-1D-myo-inositol 3,4,5-trisphosphate(7-)  (nucleus)

128. Phosphatidylinositol-3,4,5-trisphosphate 5-phosphatase, nuclear, EC 3.1.3.36, 3.1.3.86
   H2O + 1-phosphatidyl-1D-myo-inositol 3,4,5-trisphosphate(7-) <-> Phosphate + 1-phosphatidyl-1D-myo-inositol 3,4-bisphosphate(5-)  (nucleus)

129. Phosphatidylinositol-3,4-bisphosphate 3-phosphatase, nuclear, EC 3.1.3.64, 3.1.3.67
   H2O + 1-phosphatidyl-1D-myo-inositol 3,4-bisphosphate(5-) <-> Phosphate + 1-phosphatidyl-1D-myo-inositol 4-phosphate(3-)  (nucleus)

130. Phosphatidylinositol-4,5-bisphosphate 5-phosphatase, nuclear, EC 3.1.3.36
   H2O + Phosphatidylinositol 4,5-bisphosphate <-> Phosphate + 1-phosphatidyl-1D-myo-inositol 4-phosphate(3-)  (nucleus)

131. Phosphatidylinositol 4-phosphate 3-kinase, nuclear, EC 2.7.1.154
   ATP + 1-phosphatidyl-1D-myo-inositol 4-phosphate(3-) <-> ADP + H+ + 1-phosphatidyl-1D-myo-inositol 3,4-bisphosphate(5-)  (nucleus)

132. Phosphatidylinositol-3,4-bisphosphate 4-phosphatase, nuclear, EC 3.1.3.66
   H2O + 1-phosphatidyl-1D-myo-inositol 3,4-bisphosphate(5-) <-> Phosphate + 1-phosphatidyl-1D-myo-inositol 3-phosphate(3-)  (nucleus)

133. Phosphatidylinositol-3-phosphate 3-phosphatase, nuclear, EC 3.1.3.64, 3.1.3.67
   H2O + 1-phosphatidyl-1D-myo-inositol 3-phosphate(3-) <-> Phosphate + 1-phosphatidyl-1D-myo-inositol(1-)  (nucleus)

134. Phosphatidylinositol 3-kinase, nuclear, EC 2.7.1.137, 2.7.1.154
   ATP + 1-phosphatidyl-1D-myo-inositol(1-) <-> ADP + H+ + 1-phosphatidyl-1D-myo-inositol 3-phosphate(3-)  (nucleus)

135. Phosphatidylinositol 3-phosphate 4-kinase, nuclear, EC 2.7.1, 2.7.1.149, 2.7.1.68
   ATP + 1-phosphatidyl-1D-myo-inositol 3-phosphate(3-) <-> ADP + H+ + 1-phosphatidyl-1D-myo-inositol 3,4-bisphosphate(5-)  (nucleus)

136. Phosphatidylinositol 3,4-bisphosphate 5-kinase, nuclear
   ATP + 1-phosphatidyl-1D-myo-inositol 3,4-bisphosphate(5-) <-> ADP + H+ + 1-phosphatidyl-1D-myo-inositol 3,4,5-trisphosphate(7-)  (nucleus)

137. Phosphatidylinositol 4-kinase, nuclear, EC 2.7.1.67
   ATP + 1-phosphatidyl-1D-myo-inositol(1-) <-> ADP + H+ + 1-phosphatidyl-1D-myo-inositol 4-phosphate(3-)  (nucleus)

138. Phosphatidylinositol 4-phosphate 5-kinase, nuclear, EC 2.7.1.68
   ATP + 1-phosphatidyl-1D-myo-inositol 4-phosphate(3-) <-> ADP + H+ + Phosphatidylinositol 4,5-bisphosphate  (nucleus)

139. Phosphatidylinositol-5-phosphate 4-kinase, nuclear, EC 2.7.1.149
   ATP + 1-phosphatidyl-1D-myo-inositol 5-phosphate(3-) <-> ADP + H+ + Phosphatidylinositol 4,5-bisphosphate  (nucleus)

140. Phosphatidylinositol 5-kinase, nuclear, EC 2.7.1.150
   ATP + 1-phosphatidyl-1D-myo-inositol(1-) <-> ADP + H+ + 1-phosphatidyl-1D-myo-inositol 5-phosphate(3-)  (nucleus)